C_beijerinckii_791 (DriesClose/Validation-PaRMMoSaHN): Entner-Doudoroff pathway II (non-phosphorylative)
Organism: an organism or community that the file does not name
20 reactions and 10 genes.

- H2O + Gluconolactone → H+ + GLCN in the cytosol. D-Glucono-1,5-lactone lactonohydrolase (EC 3.1.1.17), no gene assigned.
- GLCN → H2O + 2-keto-3-deoxygluconate in the cytosol. D-gluconate hydro-lyase (2-dehydro-3-deoxy-D-gluconate-forming) (EC 4.2.1.140, 4.2.1.39), encoded by HFBJIN_08160 or HFBJIN_20810.
- H2O + L-Arabinono-1,5-lactone → H+ + L-Arabinonate in the cytosol. L-Arabinono-1,5-lactone lactonohydrolase (EC 3.1.1.17), no gene assigned.
- H2O + L-Gulonolactone ⇌ H+ + Gulonate in the cytosol. L-Gulono-1,4-lactone lactonohydrolase (EC 3.1.1.17), no gene assigned.
- H2O + 2-Oxepanone → H+ + 6-Hydroxyhexanoate in the cytosol. epsilon-Caprolactone lactonohydrolase (EC 3.1.1.17), no gene assigned.
- 3-Phospho-D-erythronate ⇌ H2O + Phosphoenol-4-deoxy-3-tetrulosonate in the cytosol. 3-Phospho-D-erythronate hydro-lyase (EC 4.2.1.11), encoded by HFBJIN_03275 or HFBJIN_14035.
- H2O + Dehydroascorbate → 2,3-Dioxo-L-gulonate in the cytosol. L-Dehydroascorbate lactonohydrolase (EC 3.1.1.17), no gene assigned.
- ATP + Glycerate → H+ + ADP + 2-Phospho-D-glycerate in the cytosol. ATP:(R)-glycerate 2-phosphotransferase (EC 2.7.1.31), encoded by HFBJIN_22815.
- 2-Phospho-D-glycerate ⇌ H2O + Phosphoenolpyruvate in the cytosol. 2-phospho-D-glycerate hydro-lyase (phosphoenolpyruvate-forming) (EC 4.2.1.11), encoded by HFBJIN_03275 or HFBJIN_14035.
- H+ + ADP + Phosphoenolpyruvate → Pyruvate + ATP in the cytosol. ATP:pyruvate 2-O-phosphotransferase (EC 2.7.1.40), encoded by HFBJIN_02740 or HFBJIN_24670.
- H+ + CO2 + Acetyl-CoA + 2 Reducedferredoxin ⇌ Pyruvate + CoA + 2 Oxidizedferredoxin in the cytosol. pyruvate ferredoxin oxidoreductase (EC 1.2.7.1, 1.2.7.2), encoded by HFBJIN_07865.
- 2 H+ + Pyruvate + CoA + FMN → CO2 + Acetyl-CoA + FMNH2 in the cytosol. PDH2 (EC 1.2.7.1, 1.2.7.2), encoded by HFBJIN_07865.
- CoA + 2-Oxobutyrate + 2 Oxidizedferredoxin → H+ + CO2 + Propionyl-CoA + 2 Reducedferredoxin in the cytosol. 2-oxobutanoate:ferredoxin 2-oxidoreductase (CoA-propionylating) (EC 1.2.7.1, 1.2.7.2), encoded by HFBJIN_10270 or HFBJIN_19340.
- H+ + Phosphoenolpyruvate + GDP → Pyruvate + GTP in the cytosol. GTP:pyruvate 2-O-phosphotransferase (EC 2.7.1.40), encoded by HFBJIN_02740 or HFBJIN_24670.
- H+ + Phosphoenolpyruvate + CDP → Pyruvate + CTP in the cytosol. CTP:pyruvate 2-O-phosphotransferase (EC 2.7.1.40), encoded by HFBJIN_02740 or HFBJIN_24670.
- H+ + UDP + Phosphoenolpyruvate → Pyruvate + UTP in the cytosol. UTP:pyruvate 2-O-phosphotransferase (EC 2.7.1.40), encoded by HFBJIN_02740 or HFBJIN_24670.
- H+ + Phosphoenolpyruvate + IDP → Pyruvate + ITP in the cytosol. ITP:pyruvate 2-O-phosphotransferase (EC 2.7.1.40), encoded by HFBJIN_02740 or HFBJIN_24670.
- H+ + Phosphoenolpyruvate + dADP → Pyruvate + dATP in the cytosol. dATP:pyruvate 2-O-phosphotransferase (EC 2.7.1.40), encoded by HFBJIN_02740 or HFBJIN_24670.
- H+ + Phosphoenolpyruvate + dGDP → Pyruvate + dGTP in the cytosol. dGTP:pyruvate 2-O-phosphotransferase (EC 2.7.1.40), encoded by HFBJIN_02740 or HFBJIN_24670.
- H+ + Phosphoenolpyruvate + NDP → Pyruvate + NTP in the cytosol. NTP:pyruvate O2-phosphotransferase (EC 2.7.1.40), encoded by HFBJIN_02740 or HFBJIN_24670.

Genes: HFBJIN_02740, HFBJIN_24670, HFBJIN_03275, HFBJIN_14035, HFBJIN_08160, HFBJIN_20810, HFBJIN_07865, HFBJIN_10270, HFBJIN_19340, HFBJIN_22815